YK0001 (franciscozorrilla/melanie_screen_GEMs): Glycolysis / Gluconeogenesis
Organism: an organism or community that the file does not name
19 reactions and 31 genes.
The model file names no subsystems; reactions are grouped by the subsystem or pathway that their identifiers have in BiGG, VMH, KEGG or MetaCyc, so a group may be only a fragment of its pathway.

1. Alcohol dehydrogenase (ethanol, NADP), EC 1.1.1.1, 1.1.1.184, 1.1.1.2
   Ethanol + NADP+ <=> Acetaldehyde + H+ + NADPH  (cytosol)
   Genes: NZ_CP059048_1_1485

2. Enolase, EC 4.2.1.11
   D-Glycerate 2-phosphate <=> H2O + Phosphoenolpyruvate  (cytosol)
   Genes: NZ_CP059048_1_230 or NZ_CP059048_1_532

3. Pyruvate kinase, EC 2.7.1.40
   ADP + H+ + Phosphoenolpyruvate => ATP + Pyruvate  (cytosol)
   Genes: NZ_CP059048_1_1332

4. L-lactate dehydrogenase, EC 1.1.1.27
   L-Lactate + NAD+ <=> H+ + NADH + Pyruvate  (cytosol)
   Genes: NZ_CP059048_1_1029 or NZ_CP059048_1_1331 or NZ_CP059048_1_396

5. Pyruvate dehydrogenase, EC 2.3.1.12
   CoA + NAD+ + Pyruvate => Acetyl-CoA + CO2 + NADH  (cytosol)
   Genes: NZ_CP059048_1_2102 or (NZ_CP059048_1_36 and NZ_CP059048_1_37 and NZ_CP059048_1_38) or (NZ_CP059048_1_36 and NZ_CP059048_1_37 and NZ_CP059048_1_38 and NZ_CP059048_1_39)

6. Glycine-cleavage complex, EC 1.8.1.4
   NAD+ + Dihydrolipolprotein => H+ + NADH + Lipoylprotein  (cytosol)
   Genes: NZ_CP059048_1_2102 or NZ_CP059048_1_36

7. Phosphoglycerate mutase, EC 5.4.2.12
   D-Glycerate 2-phosphate <=> 3-Phospho-D-glycerate  (cytosol)
   Genes: NZ_CP059048_1_1298 or NZ_CP059048_1_1847 or NZ_CP059048_1_1904 or NZ_CP059048_1_294 or NZ_CP059048_1_901

8. Phosphoglycerate kinase, EC 2.7.2.3
   3-Phospho-D-glycerate + ATP <=> 3-Phospho-D-glyceroyl phosphate + ADP  (cytosol)
   Genes: NZ_CP059048_1_199

9. Glyceraldehyde-3-phosphate dehydrogenase, EC 1.2.1.59
   Glyceraldehyde 3-phosphate + NAD+ + Phosphate <=> 3-Phospho-D-glyceroyl phosphate + H+ + NADH  (cytosol)
   Genes: NZ_CP059048_1_2280

10. Fructose-bisphosphate aldolase, EC 4.1.2.13
   D-Fructose 1,6-bisphosphate <=> Dihydroxyacetone phosphate + Glyceraldehyde 3-phosphate  (cytosol)
   Genes: NZ_CP059048_1_1937

11. Triose-phosphate isomerase, EC 5.3.1.1
   Dihydroxyacetone phosphate <=> Glyceraldehyde 3-phosphate  (cytosol)
   Genes: NZ_CP059048_1_1034

12. Fructose-bisphosphatase, EC 3.1.3.11
   D-Fructose 1,6-bisphosphate + H2O => D-Fructose 6-phosphate + Phosphate  (cytosol)
   Genes: NZ_CP059048_1_211

13. Phosphofructokinase, EC 2.7.1.11
   ATP + D-Fructose 6-phosphate => ADP + D-Fructose 1,6-bisphosphate + H+  (cytosol)
   Genes: NZ_CP059048_1_1333

14. Glucose-6-phosphate isomerase, EC 5.3.1.9
   D-Glucose 6-phosphate <=> D-Fructose 6-phosphate  (cytosol)
   Genes: NZ_CP059048_1_2206

15. Glucose-6-phosphate phosphatase, EC 3.1.3.9
   D-Glucose 6-phosphate + H2O => D-Glucose + Phosphate  (cytosol)
   Genes: NZ_CP059048_1_1300

16. Hexokinase (D-glucose:ATP), EC 2.7.1.2
   ATP + D-Glucose => ADP + D-Glucose 6-phosphate + H+  (cytosol)
   Genes: NZ_CP059048_1_2075

17. Glycogen phosphorylase
   Glycogen + Phosphate => D-Glucose 1-phosphate  (cytosol)
   Genes: NZ_CP059048_1_625

18. Glucose-1-phosphate adenylyltransferase, EC 2.7.7.27
   ATP + D-Glucose 1-phosphate + H+ => ADPglucose + Diphosphate  (cytosol)
   Genes: NZ_CP059048_1_1338 or NZ_CP059048_1_622 or NZ_CP059048_1_623

19. Glycogen synthase (ADPGlc), EC 2.4.1.21
   ADPglucose => ADP + Glycogen + H+  (cytosol)
   Genes: NZ_CP059048_1_624

Genes: NZ_CP059048_1_1485, NZ_CP059048_1_230, NZ_CP059048_1_532, NZ_CP059048_1_1937, NZ_CP059048_1_211, NZ_CP059048_1_1300, NZ_CP059048_1_2280, NZ_CP059048_1_2102, NZ_CP059048_1_36, NZ_CP059048_1_625, NZ_CP059048_1_624, NZ_CP059048_1_1338, NZ_CP059048_1_622, NZ_CP059048_1_623, NZ_CP059048_1_2075, NZ_CP059048_1_1029, NZ_CP059048_1_1331, NZ_CP059048_1_396, NZ_CP059048_1_37, NZ_CP059048_1_38, NZ_CP059048_1_39, NZ_CP059048_1_1333, NZ_CP059048_1_2206, NZ_CP059048_1_199, NZ_CP059048_1_1298, NZ_CP059048_1_1847, NZ_CP059048_1_1904, NZ_CP059048_1_294, NZ_CP059048_1_901, NZ_CP059048_1_1332, NZ_CP059048_1_1034